A KEGG organism pathway
Organism: Streptomyces subrutilus (Prokaryotes > Bacteria > Actinomycetota > Streptomyces)
Derived from the reference map by orthology, which does not show that the pathway is active here.

[Reaction sequence 1]
1) Pyruvate => (S)-2-Acetolactate. (S)-2-Acetolactate + CO2 <=> 2 Pyruvate (R00226, EC 2.2.1.6). Catalysed by acetolactate synthase I/II/III large subunit: CP968_10185, CP968_21425; acetolactate synthase I/III small subunit: ilvN (CP968_10180).
2) (S)-2-Acetolactate <=> 3-Hydroxy-3-methyl-2-oxobutanoic acid (R05071, EC 1.1.1.86). Catalysed by ketol-acid reductoisomerase: ilvC (CP968_10175).
3) 3-Hydroxy-3-methyl-2-oxobutanoic acid => (R)-2,3-Dihydroxy-3-methylbutanoate. (R)-2,3-Dihydroxy-3-methylbutanoate + NADP+ <=> 3-Hydroxy-3-methyl-2-oxobutanoic acid + NADPH + H+ (R04440, EC 1.1.1.86). Catalysed by ketol-acid reductoisomerase: ilvC.
* Alternative to steps 2-3: (S)-2-Acetolactate => (R)-2,3-Dihydroxy-3-methylbutanoate. (R)-2,3-Dihydroxy-3-methylbutanoate + NADP+ <=> (S)-2-Acetolactate + NADPH + H+ (R04439, EC 1.1.1.86). Catalysed by ketol-acid reductoisomerase: ilvC.
4) (R)-2,3-Dihydroxy-3-methylbutanoate => 3-Methyl-2-oxobutanoic acid. (R)-2,3-Dihydroxy-3-methylbutanoate <=> 3-Methyl-2-oxobutanoic acid + H2O (R04441, EC 4.2.1.9). Catalysed by dihydroxy-acid dehydratase: CP968_14965.
5) 3-Methyl-2-oxobutanoic acid <=> L-Valine. L-Valine + 2-Oxoglutarate <=> 3-Methyl-2-oxobutanoic acid + L-Glutamate (R01214, EC 2.6.1.42). Catalysed by branched-chain amino acid aminotransferase: CP968_10120, CP968_26845.
6) New starting compound: 2-Oxobutanoate => (S)-2-Aceto-2-hydroxybutanoate. Pyruvate + 2-Oxobutanoate <=> (S)-2-Aceto-2-hydroxybutanoate + CO2 (R08648, EC 2.2.1.6). Catalysed by acetolactate synthase I/II/III large subunit: CP968_10185, CP968_21425; acetolactate synthase I/III small subunit: ilvN.
7) (S)-2-Aceto-2-hydroxybutanoate <=> (R)-3-Hydroxy-3-methyl-2-oxopentanoate (R05069, EC 1.1.1.86). Catalysed by ketol-acid reductoisomerase: ilvC.
8) (R)-3-Hydroxy-3-methyl-2-oxopentanoate => (R)-2,3-Dihydroxy-3-methylpentanoate. (R)-2,3-Dihydroxy-3-methylpentanoate + NADP+ <=> (R)-3-Hydroxy-3-methyl-2-oxopentanoate + NADPH + H+ (R05068, EC 1.1.1.86). Catalysed by ketol-acid reductoisomerase: ilvC.
9) (R)-2,3-Dihydroxy-3-methylpentanoate => (S)-3-Methyl-2-oxopentanoic acid. (R)-2,3-Dihydroxy-3-methylpentanoate <=> (S)-3-Methyl-2-oxopentanoic acid + H2O (R05070, EC 4.2.1.9). Catalysed by dihydroxy-acid dehydratase: CP968_14965.
10) (S)-3-Methyl-2-oxopentanoic acid <=> L-Isoleucine. L-Isoleucine + 2-Oxoglutarate <=> (S)-3-Methyl-2-oxopentanoic acid + L-Glutamate (R02199, EC 2.6.1.42). Catalysed by branched-chain amino acid aminotransferase: CP968_10120, CP968_26845.

[Reaction sequence 2]
1) Oxaloacetate + Acetyl-CoA => Citrate. Citrate + CoA <=> Acetyl-CoA + H2O + Oxaloacetate (R00351, EC 2.3.3.1). Catalysed by citrate synthase: CP968_08840, CP968_08845, CP968_18985, CP968_21510.
2) Citrate => Isocitrate. Citrate <=> cis-Aconitate + H2O (R01325, EC 4.2.1.3). Catalysed by aconitate hydratase: acnA (CP968_08355). Then: Isocitrate <=> cis-Aconitate + H2O (R01900, EC 4.2.1.3). Catalysed by aconitate hydratase: acnA. Alternatively: Citrate <=> Isocitrate (R01324, EC 4.2.1.3). Catalysed by aconitate hydratase: acnA.
3) Isocitrate => 2-Oxoglutarate. Isocitrate + NADP+ <=> Oxalosuccinate + NADPH + H+ (R01899, EC 1.1.1.42). Catalysed by isocitrate dehydrogenase: CP968_06205. Then: Oxalosuccinate <=> 2-Oxoglutarate + CO2 (R00268, EC 1.1.1.42). Catalysed by isocitrate dehydrogenase: CP968_06205. Alternatively: Isocitrate + NADP+ <=> 2-Oxoglutarate + CO2 + NADPH + H+ (R00267, EC 1.1.1.42). Catalysed by isocitrate dehydrogenase: CP968_06205.

[Reaction sequence 3]
1) L-Glutamate => N-Acetyl-L-glutamate. Acetyl-CoA + L-Glutamate <=> CoA + N-Acetyl-L-glutamate (R00259, EC 2.3.1.1). Catalysed by amino-acid N-acetyltransferase: CP968_15075; glutamate N-acetyltransferase / amino-acid N-acetyltransferase: argJ (CP968_26660); N-acetylglutamate synthase: CP968_12170.
2) N-Acetyl-L-glutamate => N-Acetyl-L-glutamate 5-phosphate. ATP + N-Acetyl-L-glutamate <=> ADP + N-Acetyl-L-glutamate 5-phosphate (R02649, EC 2.7.2.8). Catalysed by acetylglutamate kinase: argB (CP968_04600), argB (CP968_26665).
3) N-Acetyl-L-glutamate 5-phosphate => N-Acetyl-L-glutamate 5-semialdehyde. N-Acetyl-L-glutamate 5-semialdehyde + Orthophosphate + NADP+ <=> N-Acetyl-L-glutamate 5-phosphate + NADPH + H+ (R03443, EC 1.2.1.38). Catalysed by N-acetyl-gamma-glutamyl-phosphate reductase: CP968_26655.
4) N-Acetyl-L-glutamate 5-semialdehyde => N-Acetylornithine. N-Acetylornithine + 2-Oxoglutarate <=> N-Acetyl-L-glutamate 5-semialdehyde + L-Glutamate (R02283, EC 2.6.1.11). Catalysed by acetylornithine/N-succinyldiaminopimelate aminotransferase: CP968_26670.
5) N-Acetylornithine => L-Ornithine. N-Acetylornithine + L-Glutamate <=> L-Ornithine + N-Acetyl-L-glutamate (R02282, EC 2.3.1.35). Catalysed by glutamate N-acetyltransferase / amino-acid N-acetyltransferase: argJ.

[Reaction sequence 4]
1) 3-Methyl-2-oxobutanoic acid + Acetyl-CoA => alpha-Isopropylmalate. alpha-Isopropylmalate + CoA <=> Acetyl-CoA + 3-Methyl-2-oxobutanoic acid + H2O (R01213, EC 2.3.3.13). Catalysed by 2-isopropylmalate synthase: CP968_10090, leuA (CP968_22455), CP968_28795.
2) alpha-Isopropylmalate => (2R,3S)-3-Isopropylmalate. alpha-Isopropylmalate <=> 2-Isopropylmaleate + H2O (R03968, EC 4.2.1.33). Catalysed by 3-isopropylmalate/(R)-2-methylmalate dehydratase large subunit: leuC (CP968_09975); 3-isopropylmalate/(R)-2-methylmalate dehydratase small subunit: leuD (CP968_09970). Then: (2R,3S)-3-Isopropylmalate <=> 2-Isopropylmaleate + H2O (R04001, EC 4.2.1.33). Catalysed by 3-isopropylmalate/(R)-2-methylmalate dehydratase large subunit: leuC; 3-isopropylmalate/(R)-2-methylmalate dehydratase small subunit: leuD.
3) (2R,3S)-3-Isopropylmalate => 4-Methyl-2-oxopentanoate. (2R,3S)-3-Isopropylmalate + NAD+ <=> (2S)-2-Isopropyl-3-oxosuccinate + NADH + H+ (R04426, EC 1.1.1.85). Catalysed by 3-isopropylmalate dehydrogenase: CP968_10125. Then: 4-Methyl-2-oxopentanoate + CO2 <=> (2S)-2-Isopropyl-3-oxosuccinate (R01652). Non-enzymatic.

[Reaction sequence 5]
1) L-Aspartate => 4-Phospho-L-aspartate. ATP + L-Aspartate <=> ADP + 4-Phospho-L-aspartate (R00480, EC 2.7.2.4). Catalysed by aspartate kinase: CP968_15640.
2) 4-Phospho-L-aspartate => L-Aspartate 4-semialdehyde. L-Aspartate 4-semialdehyde + Orthophosphate + NADP+ <=> 4-Phospho-L-aspartate + NADPH + H+ (R02291, EC 1.2.1.11). Catalysed by aspartate-semialdehyde dehydrogenase: CP968_15635, CP968_21865.
3) L-Aspartate 4-semialdehyde => L-2,4-Diaminobutanoate. L-Glutamate + L-Aspartate 4-semialdehyde <=> 2-Oxoglutarate + L-2,4-Diaminobutanoate (R06977, EC 2.6.1.76). Catalysed by diaminobutyrate-2-oxoglutarate transaminase: CP968_09030, ectB (CP968_31750).
4) L-2,4-Diaminobutanoate => N(gamma)-Acetyldiaminobutyrate. L-2,4-Diaminobutanoate + Acetyl-CoA <=> N(gamma)-Acetyldiaminobutyrate + CoA (R06978, EC 2.3.1.178). Catalysed by L-2,4-diaminobutyric acid acetyltransferase: ectA (CP968_31745).
5) N(gamma)-Acetyldiaminobutyrate => Ectoine. N(gamma)-Acetyldiaminobutyrate <=> H2O + Ectoine (R06979, EC 4.2.1.108). Catalysed by L-ectoine synthase: CP968_00520, CP968_31755.

[Reaction sequence 6 (genes listed for only part of it)]
1) Pyruvate => (R)-2-Methylmalate. Reaction R07399. No gene is listed for this step.
2) (R)-2-Methylmalate => 2-Methylmaleate. (R)-2-Methylmalate <=> 2-Methylmaleate + H2O (R03896, EC 4.2.1.35). Catalysed by 3-isopropylmalate/(R)-2-methylmalate dehydratase large subunit: leuC; 3-isopropylmalate/(R)-2-methylmalate dehydratase small subunit: leuD.
3) 2-Methylmaleate => D-erythro-3-Methylmalate. 2-Methylmaleate + H2O <=> D-erythro-3-Methylmalate (R03898, EC 4.2.1.35). Catalysed by 3-isopropylmalate/(R)-2-methylmalate dehydratase large subunit: leuC; 3-isopropylmalate/(R)-2-methylmalate dehydratase small subunit: leuD.
4) D-erythro-3-Methylmalate => 2-Oxobutanoate. 2-Oxobutanoate + CO2 + NADH + H+ <=> D-erythro-3-Methylmalate + NAD+ (R00994, EC 1.1.1.85). Catalysed by 3-isopropylmalate dehydrogenase: CP968_10125.

[Further reactions]
* 2-Oxoglutarate <=> L-Glutamate. L-Alanine + 2-Oxoglutarate <=> Pyruvate + L-Glutamate (R00258, EC 2.6.1.2). Catalysed by alanine-synthesizing transaminase: CP968_12765.
* Links 2-Oxoglutarate + L-Phenylalanine and L-Glutamate + Phenylpyruvate. L-Phenylalanine + 2-Oxoglutarate <=> Phenylpyruvate + L-Glutamate (R00694, EC 2.6.1.1). Catalysed by aspartate aminotransferase: CP968_14220; aspartate aminotransferase: CP968_07050.
* Links 2-Oxoglutarate + L-Tyrosine and L-Glutamate + 3-(4-Hydroxyphenyl)pyruvate. L-Tyrosine + 2-Oxoglutarate <=> 3-(4-Hydroxyphenyl)pyruvate + L-Glutamate (R00734, EC 2.6.1.1). Catalysed by aspartate aminotransferase: CP968_14220; aspartate aminotransferase: CP968_07050.
* 2-Oxoglutarate => Succinyl-CoA. 2 Reduced ferredoxin + Succinyl-CoA + CO2 + 2 H+ <=> 2 Oxidized ferredoxin + 2-Oxoglutarate + CoA (R01197, EC 1.2.7.11, 1.2.7.3). Catalysed by 2-oxoglutarate/2-oxoacid ferredoxin oxidoreductase subunit alpha: CP968_14380; 2-oxoglutarate/2-oxoacid ferredoxin oxidoreductase subunit beta: CP968_14385.
* 2-Oxoglutarate => Succinyl-CoA. 2-Oxoglutarate + CoA + NAD+ <=> Succinyl-CoA + CO2 + NADH + H+ (R08549, EC 1.2.1.105). Catalysed by dihydrolipoyl dehydrogenase: lpdA (CP968_23780); multifunctional 2-oxoglutarate metabolism enzyme: CP968_11395.
* 2-Oxoadipate => Glutaryl-CoA. 2-Oxoadipate + CoA + NAD+ <=> Glutaryl-CoA + CO2 + NADH + H+ (R01933, EC 1.2.1.-). Catalysed by dihydrolipoyl dehydrogenase: lpdA.
* 2-Oxoadipate <=> L-2-Aminoadipate. L-2-Aminoadipate + 2-Oxoglutarate <=> 2-Oxoadipate + L-Glutamate (R01939, EC 2.6.1.39). Catalysed by 2-aminoadipate transaminase: CP968_19370.
* Pyruvate => Acetyl-CoA. Pyruvate + CoA + NAD+ <=> Acetyl-CoA + CO2 + NADH + H+ (R00209, EC 1.2.1.104). Catalysed by pyruvate dehydrogenase E1 component: aceE (CP968_22945), aceE (CP968_23765); dihydrolipoyl dehydrogenase: lpdA; pyruvate dehydrogenase E2 component (dihydrolipoyllysine-residue acetyltransferase): sucB (CP968_23775).
* Pyruvate => Acetyl-CoA. 2 Reduced ferredoxin + Acetyl-CoA + CO2 + 2 H+ <=> 2 Oxidized ferredoxin + Pyruvate + CoA (R01196, EC 1.2.7.11). Catalysed by 2-oxoglutarate/2-oxoacid ferredoxin oxidoreductase subunit alpha: CP968_14380; 2-oxoglutarate/2-oxoacid ferredoxin oxidoreductase subunit beta: CP968_14385.
* 3-Methyl-2-oxobutanoic acid => 2-Methylpropanoyl-CoA. 3-Methyl-2-oxobutanoic acid + CoA + NAD+ <=> 2-Methylpropanoyl-CoA + CO2 + NADH + H+ (R01210, EC 1.2.1.25). Catalysed by 2-oxoisovalerate dehydrogenase E1 component subunit alpha: pdhA (CP968_16425), pdhA (CP968_16505); 2-oxoisovalerate dehydrogenase E1 component subunit beta: CP968_16420, CP968_16500; dihydrolipoyl dehydrogenase: lpdA; 2-oxoisovalerate dehydrogenase E2 component (dihydrolipoyl transacylase): CP968_16415, CP968_16495.
* 2-Oxobutanoate <=> (S)-2-Aminobutanoate. (S)-2-Aminobutanoate + 2-Oxoglutarate <=> 2-Oxobutanoate + L-Glutamate (R10991, EC 2.6.1.42). Catalysed by branched-chain amino acid aminotransferase: CP968_10120, CP968_26845.
* (S)-3-Methyl-2-oxopentanoic acid => (S)-2-Methylbutanoyl-CoA. (S)-3-Methyl-2-oxopentanoic acid + CoA + NAD+ <=> (S)-2-Methylbutanoyl-CoA + CO2 + NADH + H+ (R03171, EC 1.2.1.25). Catalysed by 2-oxoisovalerate dehydrogenase E1 component subunit alpha: pdhA; 2-oxoisovalerate dehydrogenase E1 component subunit beta: CP968_16420, CP968_16500; dihydrolipoyl dehydrogenase: lpdA; 2-oxoisovalerate dehydrogenase E2 component (dihydrolipoyl transacylase): CP968_16415, CP968_16495.
* Oxaloacetate <=> L-Aspartate. L-Aspartate + 2-Oxoglutarate <=> Oxaloacetate + L-Glutamate (R00355, EC 2.6.1.1). Catalysed by aspartate aminotransferase: CP968_14220; aspartate aminotransferase: CP968_07050.
* alpha-Isopropylmalate => (2R,3S)-3-Isopropylmalate. (2R,3S)-3-Isopropylmalate <=> alpha-Isopropylmalate (R10170, EC 4.2.1.33). Catalysed by 3-isopropylmalate/(R)-2-methylmalate dehydratase large subunit: leuC; 3-isopropylmalate/(R)-2-methylmalate dehydratase small subunit: leuD.
* (2R,3S)-3-Isopropylmalate => 4-Methyl-2-oxopentanoate. (2R,3S)-3-Isopropylmalate + NAD+ <=> 4-Methyl-2-oxopentanoate + CO2 + NADH + H+ (R10052, EC 1.1.1.85). Catalysed by 3-isopropylmalate dehydrogenase: CP968_10125.
* 4-Methyl-2-oxopentanoate <=> L-Leucine. L-Leucine + 2-Oxoglutarate <=> 4-Methyl-2-oxopentanoate + L-Glutamate (R01090, EC 2.6.1.42). Catalysed by branched-chain amino acid aminotransferase: CP968_10120, CP968_26845.
* 4-Methyl-2-oxopentanoate => 3-Methylbutanoyl-CoA. 4-Methyl-2-oxopentanoate + CoA + NAD+ <=> 3-Methylbutanoyl-CoA + CO2 + NADH + H+ (R01651, EC 1.2.1.25). Catalysed by 2-oxoisovalerate dehydrogenase E1 component subunit alpha: pdhA; 2-oxoisovalerate dehydrogenase E1 component subunit beta: CP968_16420, CP968_16500; dihydrolipoyl dehydrogenase: lpdA; 2-oxoisovalerate dehydrogenase E2 component (dihydrolipoyl transacylase): CP968_16415, CP968_16495.
* L-Alanine <=> Pyruvate. L-Alanine + Glyoxylate <=> Pyruvate + Glycine (R00369, EC 2.6.1.44, 2.6.1.-). Catalysed by alanine-glyoxylate transaminase / serine-glyoxylate transaminase / serine-pyruvate transaminase: CP968_03205; 2-aminoadipate transaminase: CP968_19370.
* 2-(2'-Methylthio)ethylmalic acid <=> 3-(2'-Methylthio)ethylmalic acid (R08620, EC 4.2.1.170). Catalysed by 3-isopropylmalate/(R)-2-methylmalate dehydratase large subunit: leuC.
* Links 2-Oxo-5-methylthiopentanoic acid and Homomethionine. 2-Oxo-5-methylthiopentanoic acid + L-Amino acid <=> Homomethionine + 2-Oxo acid (R08622, EC 2.6.1.-). Catalysed by branched-chain amino acid aminotransferase: CP968_10120, CP968_26845.
* 2-(3'-Methylthio)propylmalic acid <=> 3-(3'-Methylthio)propylmalic acid (R08624, EC 4.2.1.170). Catalysed by 3-isopropylmalate/(R)-2-methylmalate dehydratase large subunit: leuC.
* Links 2-Oxo-6-methylthiohexanoic acid and Dihomomethionine. 2-Oxo-6-methylthiohexanoic acid + L-Amino acid <=> Dihomomethionine + 2-Oxo acid (R08626, EC 2.6.1.-). Catalysed by branched-chain amino acid aminotransferase: CP968_10120, CP968_26845.
* 2-(4'-Methylthio)butylmalic acid <=> 3-(4'-Methylthio)butylmalic acid (R08628, EC 4.2.1.170). Catalysed by 3-isopropylmalate/(R)-2-methylmalate dehydratase large subunit: leuC.
* 2-(5'-Methylthio)pentylmalic acid <=> 3-(5'-Methylthio)pentylmalic acid (R08634, EC 4.2.1.170). Catalysed by 3-isopropylmalate/(R)-2-methylmalate dehydratase large subunit: leuC.
* 2-(6'-Methylthio)hexylmalic acid <=> 3-(6'-Methylthio)hexylmalic acid (R08641, EC 4.2.1.170). Catalysed by 3-isopropylmalate/(R)-2-methylmalate dehydratase large subunit: leuC.
* 2-(7'-Methylthio)heptylmalic acid <=> 3-(7'-Methylthio)heptylmalic acid (R08645, EC 4.2.1.170). Catalysed by 3-isopropylmalate/(R)-2-methylmalate dehydratase large subunit: leuC.

Name of this pathway: 2-Oxocarboxylic acid metabolism - Streptomyces subrutilus
KEGG pathway ssub01210
Class: Pathway map

[Modules complete in this genome]
* Valine/isoleucine biosynthesis, pyruvate => valine / 2-oxobutanoate => isoleucine (M00019)
* Ornithine biosynthesis, glutamate => ornithine (M00028)
* Ectoine biosynthesis, aspartate => ectoine (M00033)
* Citrate cycle, first carbon oxidation, oxaloacetate => 2-oxoglutarate (M00010)
* Citrate cycle, second carbon oxidation, 2-oxoglutarate => oxaloacetate (M00011)
* Leucine biosynthesis, 2-oxoisovalerate => 2-oxoisocaproate (M00432)
* Pyruvate oxidation, pyruvate => acetyl-CoA (M00307)
